One subsystem of filtered-Reactions.tbl (DriesClose/Validation-PaRMMoSaHN), a genome-scale metabolic model of an organism or community that the file does not name: 6 reactions and 5 genes.

- H2O + PPi → 2 Phosphate + H+ in the cytosol. diphosphate phosphohydrolase (EC 3.6.1.1), encoded by MAHDIM_10275.
- H2O + Triphosphate → PPi + Phosphate + H+ in the cytosol. Triphosphate phosphohydrolase (EC 3.6.1.1), encoded by MAHDIM_10275.
- PRPP + Adenine → PPi + H+ + AMP in the cytosol. AMP:diphosphate phospho-D-ribosyltransferase (EC 2.4.2.7), encoded by MAHDIM_00525 or MAHDIM_03675 or MAHDIM_08255.
- PRPP + Guanine → PPi + H+ + GMP in the cytosol. GMP:diphosphate 5-phospho-alpha-D-ribosyltransferase (EC 2.4.2.7), encoded by MAHDIM_00525 or MAHDIM_03675 or MAHDIM_06525 or MAHDIM_08255.
- PRPP + 5-Amino-4-imidazolecarboxyamide → PPi + H+ + AICAR in the cytosol. 1-(5'-Phosphoribosyl)-5-amino-4-imidazolecarboxamide:pyrophosphate phosphoribosyltransferase (EC 2.4.2.7), encoded by MAHDIM_03675.
- PPi + H+ + AICAR ⇌ PRPP + C04051 in the cytosol. adenine phosphoribosyltransferase (EC 2.4.2.7), encoded by MAHDIM_03675.

Subsystem: glyphosate degradation III